BiGGr 562_50637: Cofactor and Prosthetic Group Biosynthesis (part 2 of 2)
Organism: Escherichia coli (genome 562.50637)
221 reactions and 189 genes.
The model file names no subsystems; reactions are grouped by the subsystem or pathway that their identifiers have in BiGG, VMH, KEGG or MetaCyc, so a group may be only a fragment of its pathway.

- 1,4-dihydroxy-2-naphthoate + hydron + all-trans-octaprenyl diphosphate(3-) → 2-demethylmenaquinol-8 + CO2 + diphosphate(3-) in the cytosol. 1,4-dihydroxy-2-naphthoate octaprenyltransferase (EC 2.5.1.74), encoded by BPFPEAIK_01175. Rhea 30099.
- 2-demethylmenaquinol-8 + (S)-S-adenosyl-L-methionine → S-adenosyl-L-homocysteine zwitterion + hydron + menaquinol-8 in the cytosol. S-adenosylmethione:2-demthylmenaquinole methyltransferase (menaquinone 8) (EC 2.1.1.163), encoded by BPFPEAIK_01008.
- FAD + hydron + NADPH(4-) → FADH2(2-) + NADP(3-) in the cytosol. FAD reductase, encoded by BPFPEAIK_05993 and BPFPEAIK_05992.
- IscU with two bound [2Fe-2S] clusters + FADH2(2-) + 2 hydron → FAD + IscU with bound [4Fe-4S] cluster in the cytosol. ISC [4Fe-4S] Reduction, encoded by BPFPEAIK_05569.
- IscU with bound [4Fe-4S] cluster + 4 hydron → tetra-mu3-sulfido-tetrairon(2+) + IscU scaffold protein in the cytosol. ISC [4Fe-4S] Transfer, encoded by BPFPEAIK_05569 and BPFPEAIK_05567.
- 2 tetra-mu3-sulfido-tetrairon(2+) + hydrogen peroxide + 2 hydron → 2 [3Fe-4S] damaged iron-sulfur cluster + 2 iron(3+) + 2 H2O in the cytosol. Iron-sulfur cluster damage (peroxide, spontaneous), spontaneous (no gene).
- [3Fe-4S] damaged iron-sulfur cluster + iron(2+) → tetra-mu3-sulfido-tetrairon(2+) in the cytosol. Iron-sulfur cluster repair, encoded by BPFPEAIK_01625.
- 2 tetra-mu3-sulfido-tetrairon(2+) + 2 hydron + 2 nitric oxide → 2 [3Fe-4S] damaged iron-sulfur cluster + 2 iron(3+) + H2O + dinitrogen oxide in the cytosol. Iron-sulfur cluster damage (nitrous oxide, spontaneous), spontaneous (no gene).
- [2Fe-1S] desulfurated iron-sulfur cluster + IscS with bound sulfur + IscU scaffold protein → IscS sulfur acceptor protein + IscU with bound [2Fe-2S] cluster + 4 hydron in the cytosol. ISC [2Fe-2S] regeneration, encoded by BPFPEAIK_05569 and BPFPEAIK_05570.
- IscU with bound [2Fe-2S] cluster + 4 hydron → di-mu-sulfido-diiron(2+) + IscU scaffold protein in the cytosol. ISC [2Fe-2S] Transfer, encoded by BPFPEAIK_05569 and BPFPEAIK_05567.
- 2 IscS with bound sulfur + IscU with bound [2Fe-2S] cluster + FADH2(2-) + 2 iron(2+) → FAD + 2 IscS sulfur acceptor protein + IscU with two bound [2Fe-2S] clusters + 6 hydron in the cytosol. ISC [2Fe-2S] Synthesis II, encoded by BPFPEAIK_05570 and BPFPEAIK_05569.
- Malonyl-[acyl-carrier protein] + hydron + malonyl-CoA methyl ester(4-) → 3-Oxo-glutaryl-[acyl-carrier protein] methyl ester + CO2 + coenzyme A(4-) in the cytosol. 3-Oxo-glutaryl-[ACP] methyl ester synthase, encoded by BPFPEAIK_03486.
- 3-Oxo-glutaryl-[acyl-carrier protein] methyl ester + hydron + NADPH(4-) → 3-Hydroxyglutaryl-[acyl-carrier protein] methyl ester + NADP(3-) in the cytosol. 3-Oxo-glutaryl-[ACP] methyl ester reductase, encoded by BPFPEAIK_03489.
- 3-Hydroxyglutaryl-[acyl-carrier protein] methyl ester → Enoylglutaryl-[acyl-carrier protein] methyl ester + H2O in the cytosol. 3-Oxo-glutaryl-[ACP] methyl ester dehydratase, encoded by BPFPEAIK_02127.
- Enoylglutaryl-[acyl-carrier protein] methyl ester + hydron + NADPH(4-) → Glutaryl-[acyl-carrier protein] methyl ester + NADP(3-) in the cytosol. Enoylglutaryl-[ACP] methyl ester reductase, encoded by BPFPEAIK_03834.
- Glutaryl-[acyl-carrier protein] methyl ester + Malonyl-[acyl-carrier protein] + hydron → Acyl carrier protein + 3-Oxo-pimeloyl-[acyl-carrier protein] methyl ester + CO2 in the cytosol. 3-Oxo-pimeloyl-[ACP] methyl ester synthase, encoded by BPFPEAIK_05287.
- 3-Oxo-pimeloyl-[acyl-carrier protein] methyl ester + hydron + NADPH(4-) → 3-Hydroxypimeloyl-[acyl-carrier protein] methyl ester + NADP(3-) in the cytosol. 3-Oxo-pimeloyl-[ACP] methyl ester reductase, encoded by BPFPEAIK_03489.
- 3-Hydroxypimeloyl-[acyl-carrier protein] methyl ester → Enoylpimeloyl-[acyl-carrier protein] methyl ester + H2O in the cytosol. 3-Oxo-pimeloyl-[ACP] methyl ester dehydratase, encoded by BPFPEAIK_02127.
- Enoylpimeloyl-[acyl-carrier protein] methyl ester + hydron + NADPH(4-) → Pimeloyl-[acyl-carrier protein] methyl ester + NADP(3-) in the cytosol. Enoylpimeloyl-[ACP] methyl ester reductase, encoded by BPFPEAIK_03834.
- Pimeloyl-[acyl-carrier protein] methyl ester + H2O → Pimeloyl-[acyl-carrier protein] + methanol in the cytosol. Pimeloyl-[ACP] methyl ester esterase, encoded by BPFPEAIK_00330.
- Pimeloyl-[acyl-carrier protein] + L-alanine → (8S)-8-amino-7-oxononanoic acid zwitterion + Acyl carrier protein + CO2 in the cytosol. 8-amino-7-oxononanoate synthase, encoded by BPFPEAIK_02939.
- (8S)-8-amino-7-oxononanoic acid zwitterion + (S)-S-adenosyl-L-methionine ⇌ S-adenosyl-4-methylthio-2-oxobutanoate + (7R,8S)-7,8-diammoniononanoate in the cytosol. adenosylmethionine-8-amino-7-oxononanoate transaminase (EC 2.6.1.62), encoded by BPFPEAIK_02935.
- ATP(4-) + CO2 + (7R,8S)-7,8-diammoniononanoate → ADP(3-) + (4R,5S)-dethiobiotin(1-) + 3 hydron + phosphate in the cytosol. dethiobiotin synthase (EC 6.3.3.3), encoded by BPFPEAIK_02942. Rhea 15805.
- 3 hydron + 2 NADPH(4-) + 7-cyano-7-deazaguanine → 2 NADP(3-) + 7-ammoniomethyl-7-deazaguanine in the cytosol. 7-cyano-7-deazaguanine reductase (EC 1.7.1.13), encoded by BPFPEAIK_01548. Rhea 13409.
- 5,6,7,8-tetrahydropterin-6-carboxylate + hydron → 7-carboxylato-7-deazaguanine + ammonium in the cytosol. 7-deaza-7-carboxyguanine synthase (EC 4.3.99.3), no gene assigned. Rhea 27974.
- ATP(4-) + 7-carboxylato-7-deazaguanine + ammonium → ADP(3-) + H2O + hydron + phosphate + 7-cyano-7-deazaguanine in the cytosol. 7-cyano-7-carbaguanine synthase (EC 6.3.4.20), encoded by BPFPEAIK_02482. Rhea 27982.
- 7,8-dihydromonapterin + hydron + NADPH(4-) → NADP(3-) + tetrahydromonapterin in the cytosol. Dihydromonapterin reductase, encoded by BPFPEAIK_04251.
- Octanoyl-ACP (n-C8:0ACP) + hydron → Acyl carrier protein + Octanoate (protein bound) in the cytosol. Lipoyl(octanoyl) transferase, encoded by BPFPEAIK_02734.
- 2-oxoglutarate(2-) + hydron + isochorismate(2-) → (1R,2S,5S,6S)-2-(3-carboxylatopropanoyl)-5-[(1-carboxylatovinyl)oxy]-6-hydroxycyclohex-3-ene-1-carboxylate + CO2 in the cytosol. 2-succinyl-5-enolpyruvyl-6-hydroxy-3-cyclohexene-1-carboxylate synthase (EC 2.2.1.9), encoded by BPFPEAIK_05203. Rhea 25593.
- (1R,2S,5S,6S)-2-(3-carboxylatopropanoyl)-5-[(1-carboxylatovinyl)oxy]-6-hydroxycyclohex-3-ene-1-carboxylate → (1R,6R)-2-(3-carboxylatopropanoyl)-6-hydroxycyclohexa-2,4-diene-1-carboxylate + pyruvate in the cytosol. 2-succinyl-6-hydroxy-2,4-cyclohexadiene 1-carboxylate synthase (EC 4.2.99.20), encoded by BPFPEAIK_05202. Rhea 25597.
- (1R,6R)-2-(3-carboxylatopropanoyl)-6-hydroxycyclohexa-2,4-diene-1-carboxylate → H2O + 2-succinatobenzoate in the cytosol. O-succinylbenzoate-CoA synthase (EC 4.2.1.113), encoded by BPFPEAIK_05199. Rhea 10196.
- ATP(4-) + coenzyme A(4-) + 2-succinatobenzoate → adenosine 5'-monophosphate(2-) + diphosphate(3-) + 4-(2-carboxyphenyl)-4-oxobutanoyl-CoA(5-) in the cytosol. o-succinylbenzoate-CoA ligase (EC 6.2.1.26), encoded by BPFPEAIK_05198. Rhea 17009.
- hydron + 4-(2-carboxyphenyl)-4-oxobutanoyl-CoA(5-) → 1,4-dihydroxy-2-naphthoyl-CoA(4-) + H2O in the cytosol. 1,4-dihydroxy-2-napthoyl-CoA synthase, encoded by BPFPEAIK_05201. Rhea 26562.
- 1,4-dihydroxy-2-naphthoyl-CoA(4-) + H2O → coenzyme A(4-) + 1,4-dihydroxy-2-naphthoate + hydron in the cytosol. 1,4-dihydroxy-2-napthoyl-CoA thioesterase, encoded by BPFPEAIK_04365. Rhea 26309.
- IscS with bound sulfur + ATP(4-) + dehydroglycinate + 1-deoxy-D-xylulose 5-phosphate(2-) + hydron + NADPH(4-) → 4-methyl-5-(2-phosphonatooxyethyl)thiazole(2-) + IscS sulfur acceptor protein + adenosine 5'-monophosphate(2-) + CO2 + 2 H2O + NADP(3-) + diphosphate(3-) in the cytosol. Thiazole phosphate synthesis, encoded by BPFPEAIK_02448 and BPFPEAIK_01280 and BPFPEAIK_05570 and BPFPEAIK_01284 and BPFPEAIK_01283.
- 5-methoxy-2-methyl-3-octaprenylhydroquinone + hydron + NADPH(4-) + dioxygen → 3-demethylubiquinol-8 + H2O + NADP(3-) in the cytosol. 2-Octaprenyl-3-methyl-6-methoxy-1,4-benzoquinol hydroxylase (NADPHl), encoded by BPFPEAIK_02783.
- 2-octaprenylphenol + hydron + NADPH(4-) + dioxygen → 3-(all-trans-octaprenyl)benzene-1,2-diol + H2O + NADP(3-) in the cytosol. 2-Octaprenylphenol hydroxylase (NADPH), encoded by BPFPEAIK_06218. Rhea 27790.
- ATP(4-) + hydron + octanoate → Octanoate (protein bound) + adenosine 5'-monophosphate(2-) + diphosphate(3-) in the cytosol. Octanoate non-lipoylated apo domain ligase, encoded by BPFPEAIK_01833.
- L-alanine + pyridoxal 5'-phosphate(2-) → pyridoxamine 5'-phosphate(1-) + pyruvate in the cytosol. alanine transaminase, encoded by BPFPEAIK_03084 or BPFPEAIK_05604. Rhea 30023.
- H2O + dioxygen + pyridoxamine 5'-phosphate(1-) → hydrogen peroxide + ammonium + pyridoxal 5'-phosphate(2-) in the cytosol. pyridoxamine 5'-phosphate oxidase (EC 1.4.3.5), encoded by BPFPEAIK_04300. Rhea 15817.
- D-alanine + pyridoxal 5'-phosphate(2-) → pyridoxamine 5'-phosphate(1-) + pyruvate in the cytosol. D-alanine transaminase, encoded by BPFPEAIK_05604 or BPFPEAIK_03084. Rhea 28562.
- H2O + pyridoxamine 5'-phosphate(1-) → phosphate + pyridoxaminium(1+) in the cytosol. hypothetical enyme (EC 3.1.3.74), no gene assigned. Rhea 25135.
- ATP(4-) + pyridoxaminium(1+) → ADP(3-) + hydron + pyridoxamine 5'-phosphate(1-) in the cytosol. pyridoxamine kinase, encoded by BPFPEAIK_05415. Rhea 25104.
- H2O + pyridoxal 5'-phosphate(2-) → phosphate + pyridoxal in the cytosol. Pyridoxal 5-phosphate phosphatase (EC 3.1.3.74), encoded by BPFPEAIK_02485 or BPFPEAIK_00995 or BPFPEAIK_02921 or BPFPEAIK_02793. Rhea 20533.
- ATP(4-) + pyridoxal → ADP(3-) + hydron + pyridoxal 5'-phosphate(2-) in the cytosol. pyridoxal kinase, encoded by BPFPEAIK_05415 or BPFPEAIK_04296. Rhea 10224.
- 5-amino-1-(5-phospho-D-ribosyl)imidazole + H2O + NAD(1-) → 4-amino-2-methyl-5-phosphonatooxymethylpyrimidine(2-) + 2 formate + 3 hydron + NADH(2-) in the cytosol. 4-amino-2-methyl-5-phosphomethylpyrimidine synthetase, encoded by BPFPEAIK_01288.
- 4-amino-2-methyl-5-phosphonatooxymethylpyrimidine(2-) + ATP(4-) → 4-amino-2-methyl-5-diphosphonatooxymethylpyrimidine(3-) + ADP(3-) in the cytosol. phosphomethylpyrimidine kinase (EC 2.7.4.7), encoded by BPFPEAIK_04967. Rhea 19893.
- 4-amino-2-methyl-5-diphosphonatooxymethylpyrimidine(3-) + H2O → 4-amino-2-methyl-5-phosphonatooxymethylpyrimidine(2-) + hydron + phosphate in the cytosol. 2-Methyl-4-amino-5-hydroxymethylpyrimidine diphosphatase, encoded by BPFPEAIK_02485 or BPFPEAIK_03619. Rhea 27914.
- H2O + pyridoxine 5'-phosphate(2-) → phosphate + pyridoxine in the cytosol. Pyridoxine 5-phosphate phosphatase (EC 3.1.3.74), encoded by BPFPEAIK_02921. Rhea 25112.
- ATP(4-) + pyridoxine → ADP(3-) + hydron + pyridoxine 5'-phosphate(2-) in the cytosol. pyridoxine kinase (EC 2.7.1.35), encoded by BPFPEAIK_05415. Rhea 25108.
- dioxygen + pyridoxine 5'-phosphate(2-) → hydrogen peroxide + pyridoxal 5'-phosphate(2-) in the cytosol. pyridoxine 5'-phosphate oxidase (EC 1.4.3.5), encoded by BPFPEAIK_04300. Rhea 15149.
- L-glutamate(1-) + (R)-3-hydroxy-2-oxo-4-(phosphonatoooxy)butanoate ⇌ 2-oxoglutarate(2-) + 4-(phosphonatooxy)-L-threonine(2-) in the cytosol. O-Phospho-4-hydroxy-L-threonine:2-oxoglutarate aminotransferase (EC 2.6.1.52), encoded by BPFPEAIK_03148. Rhea 16573.
- H2O + nicotinamide → nicotinate + ammonium in the cytosol. nicotinamidase (EC 3.5.1.19), encoded by BPFPEAIK_04490. Rhea 14545.
- ATP(4-) + H2O + nicotinate + 5-O-phosphonato-alpha-D-ribofuranosyl diphosphate(5-) → ADP(3-) + nicotinate D-ribonucleotide(2-) + phosphate + diphosphate(3-) in the cytosol. nicotinic acid mononucleotide pyrophosphorylase (EC 6.3.4.21), encoded by BPFPEAIK_03190. Rhea 36163.
- ATP(4-) + (R)-pantothenate → (R)-4'-phosphonatopantothenate(3-) + ADP(3-) + hydron in the cytosol. pantothenate kinase (EC 2.7.1.33), encoded by BPFPEAIK_01256. Rhea 16373.
- (R)-4'-phosphonatopantothenate(3-) + CTP(4-) + L-cysteine zwitterion → N-[(R)-4-phosphonatopantothenoyl]-L-cysteinate(3-) + cytidine 5'-monophosphate(2-) + hydron + diphosphate(3-) in the cytosol. phosphopantothenate-cysteine ligase, encoded by BPFPEAIK_00691. Rhea 19397.
- SufSE sulfur acceptor complex + L-cysteine zwitterion → SufSE with bound sulfur + L-alanine in the cytosol. SUF Cysteine desulfuration, encoded by BPFPEAIK_04358 and BPFPEAIK_04356.
- ATP(4-) + L-cysteine zwitterion + 1-deoxy-D-xylulose 5-phosphate(2-) + L-tyrosine → p-hydroxybenzyl alcohol + 4-methyl-5-(2-phosphonatooxyethyl)thiazole(2-) + L-alanine + adenosine 5'-monophosphate(2-) + CO2 + H2O + hydron + diphosphate(3-) in the cytosol. thiazole phosphate synthesis, encoded by BPFPEAIK_06519.
- ATP(4-) + 3'-dephospho-CoA(2-) → 2'-(5-triphosphoribosyl)-3'-dephospho-CoA(6-) + adenine in the cytosol. triphosphoribosyl-dephospho-CoA synthase (EC 2.4.2.52), encoded by BPFPEAIK_02708. Rhea 15117.
- ATP(4-) + thiamine(1+) monophosphate(2-) → ADP(3-) + thiamine(1+) diphosphate(3-) in the cytosol. thiamine-phosphate kinase (EC 2.7.4.16), encoded by BPFPEAIK_02439. Rhea 15913.
- H2O + thiamine(1+) diphosphate(3-) → hydron + phosphate + thiamine(1+) monophosphate(2-) in the cytosol. thiamin pyrophosphatase (EC 3.6.1, 3.6.1.-, 3.6.1.15), encoded by BPFPEAIK_03619. Rhea 27998.
- 4-amino-5-hydroxymethyl-2-methylpyrimidine + ATP(4-) → 4-amino-2-methyl-5-phosphonatooxymethylpyrimidine(2-) + ADP(3-) + hydron in the cytosol. hydroxymethylpyrimidine kinase (ATP) (EC 2.7.1.49), encoded by BPFPEAIK_04967 or BPFPEAIK_05415. Rhea 23096.
- chorismate(2-) ⇌ isochorismate(2-) in the cytosol. isochorismate synthase (EC 5.4.4.2), encoded by BPFPEAIK_05205. Rhea 18985.
- H2O + isochorismate(2-) → 2,3-dihydroxy-2,3-dihydrobenzoate + pyruvate in the cytosol. isochorismatase (EC 3.3.2.1), encoded by BPFPEAIK_02681.
- chorismate(2-) → isochorismate(2-) in the cytosol. isochorismate synthase, encoded by BPFPEAIK_02678. Rhea 18985.
- chorismate(2-) + L-glutamine → 4-amino-4-deoxychorismate(1-) + L-glutamate(1-) in the cytosol. 4-amino-4-deoxychorismate synthase (EC 2.6.1.85), encoded by BPFPEAIK_04543 and BPFPEAIK_00258. Rhea 11672.
- 4-amino-4-deoxychorismate(1-) → 4-aminobenzoate + hydron + pyruvate in the cytosol. 4-aminobenzoate synthase (EC 4.1.3.38), encoded by BPFPEAIK_03493 or BPFPEAIK_01369 or BPFPEAIK_03492. Rhea 16201.
- (2-amino-4-hydroxy-7,8-dihydropteridin-6-yl)methyl diphosphate(3-) + 4-aminobenzoate → 7,8-dihydropteroate + diphosphate(3-) in the cytosol. dihydropteroate synthase (EC 2.5.1.15), encoded by BPFPEAIK_00038.
- ATP(4-) + 7,8-dihydropteroate + L-glutamate(1-) → ADP(3-) + dihydrofolate(2-) + hydron + phosphate in the cytosol. dihydrofolate synthase (EC 6.3.2.12, 6.3.2.17), encoded by BPFPEAIK_05277. Rhea 23584.
- N-(4-aminobenzoyl)-L-glutamate + H2O ⇌ 4-aminobenzoate + L-glutamate(1-) in the cytosol. p-aminobenzoyl-glutamate hydrolase, encoded by BPFPEAIK_03905 and BPFPEAIK_03906. Rhea 35495.
- ATP(4-) + L-cysteine zwitterion + L-glutamate(1-) → ADP(3-) + L-gamma-glutamyl-L-cysteinate(1-) + hydron + phosphate in the cytosol. gamma-glutamylcysteine synthetase (EC 6.3.2.2), encoded by BPFPEAIK_05888. Rhea 13285.
- ATP(4-) + L-gamma-glutamyl-L-cysteinate(1-) + glycine → ADP(3-) + glutathionate(1-) + hydron + phosphate in the cytosol. glutathione synthetase (EC 6.3.2.3), encoded by BPFPEAIK_06283. Rhea 13557.
- 5-(2-hydroxyethyl)-4-methylthiazole + ATP(4-) → 4-methyl-5-(2-phosphonatooxyethyl)thiazole(2-) + ADP(3-) + hydron in the cytosol. hydroxyethylthiazole kinase, encoded by BPFPEAIK_04969. Rhea 24212.
- ATP(4-) + deamido-NAD(2-) + ammonium → adenosine 5'-monophosphate(2-) + hydron + NAD(1-) + diphosphate(3-) in the cytosol. NAD synthase (nh3) (EC 6.3.1.5, 6.3.5.1), encoded by BPFPEAIK_04448. Rhea 21188.
- ATP(4-) + 1-deoxy-D-xylulose → ADP(3-) + 1-deoxy-D-xylulose 5-phosphate(2-) + hydron in the cytosol. 1-Deoxy-D-xylulose kinase (EC 2.7.1), encoded by BPFPEAIK_00576. Rhea 27990.
- 3-methyl-2-oxobutanoate + H2O + (6R)-5,10-methylenetetrahydrofolate(2-) → 2-dehydropantoate + (6S)-5,6,7,8-tetrahydrofolate(2-) in the cytosol. 3-methyl-2-oxobutanoate hydroxymethyltransferase (EC 2.1.2.11), encoded by BPFPEAIK_02060. Rhea 11824.
- ATP(4-) + thiamine(1+) → ADP(3-) + hydron + thiamine(1+) monophosphate(2-) in the cytosol. thiamine kinase (EC 2.7.1.89), encoded by BPFPEAIK_03507. Rhea 12012.
- chorismate(2-) → 4-hydroxybenzoate + pyruvate in the cytosol. Chorismate pyruvate lyase (EC 4.1.3.40), encoded by BPFPEAIK_01369 or BPFPEAIK_03493. Rhea 16505.
- L-aspartate(1-) + ubiquinone-8 → hydron + iminoaspartate + ubiquinol-8 in the cytosol. L-aspartate oxidase, encoded by BPFPEAIK_05642. Rhea 28683.
- glycerone phosphate(2-) + iminoaspartate → 2 H2O + phosphate + quinolinate(2-) in the cytosol. quinolinate synthase (EC 2.5.1.72), encoded by BPFPEAIK_02900. Rhea 25888.
- L-aspartate(1-) + fumarate(2-) → hydron + iminoaspartate + succinate(2-) in the cytosol. L-aspartate oxidase (EC 1.5.99), encoded by BPFPEAIK_05642. Rhea 30043.
- L-aspartate(1-) + menaquinone-8 → hydron + iminoaspartate + menaquinol-8 in the cytosol. L-aspartate oxidase, encoded by BPFPEAIK_05642. Rhea 29191.
- L-aspartate(1-) + dioxygen → hydrogen peroxide + hydron + iminoaspartate in the cytosol. L-aspartate oxidase (EC 1.4.3.16), encoded by BPFPEAIK_05642. Rhea 25876.
- N-(2,3-dihydroxybenzoyl)-L-serinate + H2O → 2,3-dihydroxybenzoate + L-serine in the cytosol. 2,3-dihydroxybenzoylserine hydrolase, no gene assigned.
- glutathionate(1-) + H2O → L-cysteinylglycine zwitterion + L-glutamate(1-) in the periplasm. glutathione hydralase (periplasmic) (EC 3.4.19, 3.4.19.13), encoded by BPFPEAIK_00394. Rhea 28807.
- (S)-S-adenosyl-L-methionine + malonyl-CoA(5-) → S-adenosyl-L-homocysteine zwitterion + malonyl-CoA methyl ester(4-) in the cytosol. Malonyl-CoA methyltransferase, encoded by BPFPEAIK_02941.
- ATP(4-) + (R)-lipoic acid → Lipoyl-AMP + diphosphate(3-) in the cytosol. Lipoate-ATP adenylate transferase, encoded by BPFPEAIK_01833.
- Lipoyl-AMP → Lipoate (protein bound) + adenosine 5'-monophosphate(2-) in the cytosol. Lipoyl-adenylate protein ligase, encoded by BPFPEAIK_01833.
- (S)-S-adenosyl-L-methionine + NADPH(4-) + L-tyrosine → 5'-deoxyadenosine + dehydroglycinate + hydron + L-methionine + NADP(3-) + p-cresol in the cytosol. tyrosine lyase (EC 4.1.99.19), encoded by BPFPEAIK_01282.
- (S)-S-adenosyl-L-methionine + prephenate(2-) → S-adenosyl-S-carboxymethyl-L-homocysteine dizwitterion + H2O + keto-phenylpyruvate in the cytosol. carboxy-S-adenosyl-L-methionine synthase, encoded by BPFPEAIK_04625.
- FMN + H2O → phosphate + riboflavin in the periplasm. Acid phosphatase (FMN), encoded by BPFPEAIK_02385.
- preuroporphyrinogen(8-) → H2O + uroporphyrinogen III(8-) in the cytosol. uroporphyrinogen-III synthase (EC 4.2.1.75), encoded by BPFPEAIK_00959. Rhea 18965.
- 2 (S)-S-adenosyl-L-methionine + uroporphyrinogen III(8-) → 2 S-adenosyl-L-homocysteine zwitterion + hydron + precorrin-2(7-) in the cytosol. uroporphyrinogen methyltransferase (EC 2.1.1.107), encoded by BPFPEAIK_00267.
- 7,8-dihydroneopterin 3'-phosphate(2-) + H2O → Dihydroneopterin + phosphate in the cytosol. Dihydroneopterin monophosphate dephosphorylase, no gene assigned.
- Dihydroneopterin ⇌ 7,8-dihydromonapterin in the cytosol. Dihydroneopterin epimerase, encoded by BPFPEAIK_06447.
- Dihydroneopterin ⇌ 2-amino-6-(hydroxymethyl)-7,8-dihydropteridin-4-ol + (Z)-1,2-ethenediol in the cytosol. Dihydroneopterin aldolase reversible, encoded by BPFPEAIK_06447.
- 2-amino-6-(hydroxymethyl)-7,8-dihydropteridin-4-ol + ATP(4-) → (2-amino-4-hydroxy-7,8-dihydropteridin-6-yl)methyl diphosphate(3-) + adenosine 5'-monophosphate(2-) + hydron in the cytosol. 6-hydroxymethyl-dihydropterin pyrophosphokinase, encoded by BPFPEAIK_02071.
- GTP(4-) + 3 H2O → 2,5-diamino-6-(1-D-ribosylamino)pyrimidin-4(3H)-one 5'-phosphate(2-) + formate + 2 hydron + diphosphate(3-) in the cytosol. GTP cyclohydrolase II (25drapp) (EC 3.5.4.25), encoded by BPFPEAIK_03814.
- ATP(4-) + GTP(4-) → adenosine 5'-monophosphate(2-) + guanosine 3'-diphosphate 5'-triphosphate(7-) + hydron in the cytosol. GTP diphosphokinase (EC 2.7.6.5), encoded by BPFPEAIK_06017. Rhea 22088.
- guanosine 3'-diphosphate 5'-triphosphate(7-) + H2O → hydron + phosphate + guanosine 3',5'-bis(diphosphate)(6-) in the cytosol. guanosine-5'-triphosphate,3'-diphosphate diphosphatase (EC 3.6.1.11, 3.6.1.40), encoded by BPFPEAIK_00920. Rhea 13073.
- H2O + guanosine 3',5'-bis(diphosphate)(6-) → GDP(3-) + diphosphate(3-) in the cytosol. guanosine-3',5'-bis(diphosphate) 3'-diphosphatase (EC 3.1.7.2), encoded by BPFPEAIK_00704. Rhea 14253.
- ATP(4-) + GDP(3-) → adenosine 5'-monophosphate(2-) + hydron + guanosine 3',5'-bis(diphosphate)(6-) in the cytosol. GDP diphosphokinase (EC 2.7.6.5), encoded by BPFPEAIK_06017 or BPFPEAIK_00704. Rhea 28098.
- guanosine 3'-diphosphate 5'-triphosphate(7-) + H2O → GTP(4-) + diphosphate(3-) in the cytosol. guanosine 3'-diphosphate 5'-triphosphate 3'-diphosphatase (EC 3.1.7.2), encoded by BPFPEAIK_00704. Rhea 33055.
- GTP(4-) + H2O → 7,8-dihydroneopterin 3'-triphosphate(4-) + formate + hydron in the cytosol. GTP cyclohydrolase I (EC 3.5.4.16), encoded by BPFPEAIK_05038. Rhea 17473.
- 7,8-dihydroneopterin 3'-triphosphate(4-) + H2O → 7,8-dihydroneopterin 3'-phosphate(2-) + hydron + diphosphate(3-) in the cytosol. Dihydroneopterin triphosphate pyrophosphatase (EC 3.6.1.67), encoded by BPFPEAIK_04619 or BPFPEAIK_02013. Rhea 25302.
- 7,8-dihydroneopterin 3'-triphosphate(4-) ⇌ 7,8-dihydromonapterin 3-triphosphate(4-) in the cytosol. dihydroneopterin triphosphate 2'-epimerase (EC 5.1.99.), encoded by BPFPEAIK_05260. Rhea 28346.
- 7,8-dihydroneopterin 3'-triphosphate(4-) + H2O → acetaldehyde + 5,6,7,8-tetrahydropterin-6-carboxylate + hydron + triphosphate(4-) in the cytosol. 6-carboxy-5,6,7,8-tetrahydropterin synthase (EC 4.1.2.50), encoded by BPFPEAIK_05994. Rhea 27966.
- GTP(4-) + H2O → Cyclic pyranopterin monophosphate + diphosphate(3-) in the cytosol. Cyclic pyranopterin monophosphate synthase, encoded by BPFPEAIK_02950 and BPFPEAIK_02947.
- H2O + NMN(-) → ammonium + nicotinate D-ribonucleotide(2-) in the cytosol. nicotinamide-nucleotide amidase (EC 3.5.1.42), encoded by BPFPEAIK_05903. Rhea 12400.
- H2O + 4 porphobilinogen(1-) → preuroporphyrinogen(8-) + 4 ammonium in the cytosol. hydroxymethylbilane synthase (EC 2.5.1.61, 4.3.1.8), encoded by BPFPEAIK_00961. Rhea 13185.
- H2O + NMN(-) → hydron + nicotinamide + D-ribofuranose 5-phosphate(2-) in the cytosol. NMN nucleosidase (EC 3.2.2.14), no gene assigned. Rhea 23140.